iCN718 strain model 470.773: Pyruvate metabolism
Organism: Acinetobacter baumannii strain 470.773
19 reactions and 28 genes.

1. Malic enzyme (NAD), EC 1.1.1.38, 1.1.1.39
   L-Malate + NAD+ → CO2 + NADH + Pyruvate  (cytosol)
   Genes: ABAYE3731 or ABAYE1138

2. Phosphoenolpyruvate synthase, EC 2.7.9.2
   ATP C10H12N5O13P3 + H2O + Pyruvate → AMP C10H12N5O7P + 2 H+ + Phosphoenolpyruvate + Phosphate  (cytosol)
   Genes: ABAYE1391

3. Phosphoenolpyruvate carboxylase, EC 4.1.1.31
   CO2 + H2O + Phosphoenolpyruvate → H+ + Oxaloacetate + Phosphate  (cytosol)
   Genes: ABAYE0028

4. Phosphoenolpyruvate carboxykinase (GTP), EC 4.1.1.32
   GTP C10H12N5O14P3 + Oxaloacetate ⇌ CO2 + GDP C10H12N5O11P2 + Phosphoenolpyruvate  (cytosol)
   Genes: ABAYE0818

5. ITPOXAL
   ITP C10H11N4O14P3 + Oxaloacetate ⇌ CO2 + IDP C10H11N4O11P2 + Phosphoenolpyruvate  (cytosol)

6. D-lactate dehydrogenase, EC 1.1.1.28
   D-Lactate + NAD+ ⇌ H+ + NADH + Pyruvate  (cytosol)
   Genes: ABAYE3796

7. L-lactate dehydrogenase, EC 1.1.1.27
   L-Lactate + NAD+ ⇌ H+ + NADH + Pyruvate  (cytosol)
   Genes: lldD [ABAYE3797]

8. L24DC
   CO2 + Pyruvate ⇌ Enol-oxaloacetate  (cytosol)
   Genes: ABAYE1027

9. Malic enzyme (NADP), EC 1.1.1.40
   L-Malate + NADP+ → CO2 + NADPH + Pyruvate  (cytosol)
   Genes: ABAYE3731 or ABAYE1138

10. (S)-Malate:(acceptor) oxidoreductase, EC 1.1.5.4
   FAD + L-Malate → FADH2 + Oxaloacetate  (cytosol)
   Genes: ABAYE2869

11. Aldehyde dehydrogenase (acetaldehyde, NADP), EC 1.2.1.-, 1.2.1.4, 1.2.1.5
   Acetaldehyde + H2O + NADP+ ⇌ Acetate + 2 H+ + NADPH  (cytosol)
   Genes: ABAYE1028 or ABAYE1460 or ABAYE2333 or ABAYE2837

12. Acetate kinase, EC 2.7.2.1, 2.7.2.15
   Acetate + ATP C10H12N5O13P3 ⇌ Acetyl phosphate + ADP C10H12N5O10P2  (cytosol)
   Genes: ABAYE3282

13. Phosphotransacetylase, EC 2.3.1.8
   Acetyl-CoA + Phosphate ⇌ Acetyl phosphate + CoA  (cytosol)
   Genes: ABAYE1138 or ABAYE3283

14. AADb
   Acetate + ATP C10H12N5O13P3 ⇌ Acetyl-adenylate + Diphosphate  (cytosol)
   Genes: ABAYE0179 or ABAYE1413 or ABAYE3766

15. AADa
   Acetyl-adenylate + CoA ⇌ Acetyl-CoA + AMP C10H12N5O7P  (cytosol)
   Genes: ABAYE0179 or ABAYE1413 or ABAYE3766

16. Acetyl-CoA C-acetyltransferase, EC 2.3.1.9
   2 Acetyl-CoA → Acetoacetyl-CoA + CoA  (cytosol)
   Genes: ABAYE0629 or ABAYE0638 or ABAYE1916 or ABAYE2307

17. 2-alpha-Hydroxyethylthiamine diphosphate lipoamide
   Hydroxy ethyl Thiamin diphosphate + Lipoamide C8H15NOS2 ⇌ S-Acetyldihydrolipoamide + Thiamine diphosphate  (cytosol)
   Genes: ABAYE0157 or (ABAYE1947 or ABAYE1948)

18. Lactoylglutathione lyase, EC 4.4.1.5
   Reduced glutathione + Methylglyoxal ⇌ (R)-S-Lactoylglutathione  (cytosol)
   Genes: ABAYE1052

19. Hydroxyacylglutathione hydrolase, EC 3.1.2.6
   H2O + (R)-S-Lactoylglutathione → Reduced glutathione + H+ + D-Lactate  (cytosol)
   Genes: ABAYE1362 or ABAYE1940

Genes: ABAYE1391, ABAYE3796, ABAYE1138, ABAYE3283, ABAYE3282, ABAYE0028, ABAYE3731, ABAYE0629, ABAYE0638, ABAYE1916, ABAYE2307, ABAYE1052, ABAYE1362, ABAYE1940, lldD, ABAYE2869, ABAYE1028, ABAYE1460, ABAYE2333, ABAYE2837, ABAYE0818, ABAYE0179, ABAYE1413, ABAYE3766, ABAYE0157, ABAYE1947, ABAYE1948, ABAYE1027